One subsystem of iGC535_HighFructose (cristalzucsd/Nitrosomonaseuropaea), a genome-scale metabolic model of an organism or community that the file does not name: 9 reactions and 14 genes.
The model file names no subsystems; reactions are grouped by the subsystem or pathway that their identifiers have in BiGG, VMH, KEGG or MetaCyc, so a group may be only a fragment of its pathway.

reaction | equation | compartment | EC | gene rule | PMID
Sulfate adenyltransferase | ATP + GTP + H2O + Sulfate -> Adenosine 5'-phosphosulfate + GDP + Phosphate + Diphosphate | cytosol | 2.7.7.4 | ALW85_RS04480 and ALW85_RS04485 | -
Serine O-acetyltransferase | Acetyl-CoA + L-Serine <-> O-Acetyl-L-serine + Coenzyme A | cytosol | 2.3.1.30 | ALW85_RS03030 or ALW85_RS08825 | -
Cysteine synthase | O-Acetyl-L-serine + Hydrogen sulfide -> Acetate + L-Cysteine + H+ | cytosol | 2.5.1.47, 2.5.1.65 | ALW85_RS07550 | -
Cysteine Desulfhydrase | L-Cysteine + H2O -> Hydrogen sulfide + Ammonium + Pyruvate | cytosol | 4.4.1.1, 4.4.1.28, 4.4.1.8 | ALW85_RS12505 | -
Alanyl aminopeptidase (cys-gly) | Cys Gly + H2O -> L-Cysteine + Glycine | cytosol | 3.4.11.1, 3.4.11.2, 3.4.11.23 | ALW85_RS03285 or ALW85_RS02330 | -
L-cysteine sulfinic acid desulfurase | 3-Sulfino-L-alanine + 2 H+ -> L-Alanine + Sulfur dioxide | cytosol | 4.1.1.12, 4.4.1.1 | ALW85_RS07570 | -
Phosphoadenylyl-sulfate reductase (thioredoxin) | 3'-Phosphoadenylyl sulfate + Reduced thioredoxin -> 2 H+ + Adenosine 3',5'-bisphosphate + Sulfite + Oxidized thioredoxin | cytosol | 1.8.4.8 | ALW85_RS04475 and ALW85_RS05390 | -
Sulfite reductase (NADPH2) | 5 H+ + 3 Nicotinamide adenine dinucleotide phosphate - reduced + Sulfite -> 3 H2O + Hydrogen sulfide + 3 Nicotinamide adenine dinucleotide phosphate | cytosol | 1.8.1.2 | ALW85_RS04460 and ALW85_RS04465 | -
Phosphoadenylyl-sulfate reductase (glutaredoxin) | Glutaredoxin (reduced) + 3'-Phosphoadenylyl sulfate -> Glutaredoxin (oxidized) + 2 H+ + Adenosine 3',5'-bisphosphate + Sulfite | cytosol | 1.8.4.8 | ALW85_RS04475 and ALW85_RS11555 | -

Genes: ALW85_RS12505, ALW85_RS07550, ALW85_RS04480, ALW85_RS04485, ALW85_RS03030, ALW85_RS08825, ALW85_RS03285, ALW85_RS02330, ALW85_RS07570, ALW85_RS04475, ALW85_RS05390, ALW85_RS11555, ALW85_RS04460, ALW85_RS04465

Subsystem: Cysteine Metabolism